Fatty acid degradation in Saccharomyces cerevisiae S288C
Subsystem of Model Exported from COBRA Toolbox (hongzhonglu/yeast_GEM_multi_omics_analysis), a genome-scale metabolic model of Saccharomyces cerevisiae S288C. It holds 6 reactions and 4 genes.

1. acetyl-CoA C-acetyltransferase
   2 acetyl-CoA <-> acetoacetyl-CoA + CoA  (cytoplasm)
   Genes: ERG10

2. acetyl-CoA C-acetyltransferase
   2 acetyl-CoA <-> acetoacetyl-CoA + CoA  (cytoplasm)
   Genes: ERG10

3. acyl-CoA oxidase (octadecanoyl-CoA)
   oxygen + stearoyl-CoA -> hydrogen peroxide + trans-octadec-2-enoyl-CoA  (cytoplasm)
   Genes: POX1

4. 2-enoyl-CoA hydratase (3-hydroxyoctadecanoyl-CoA)
   H2O + trans-octadec-2-enoyl-CoA -> 3-hydroxyoctadecanoyl-CoA  (cytoplasm)
   Genes: FOX2

5. 3-hydroxyacyl-CoA dehydrogenase (3-oxooctadecanoyl-CoA)
   3-hydroxyoctadecanoyl-CoA + NAD -> 3-oxooctadecanoyl-CoA + H+ + NADH  (cytoplasm)
   Genes: FOX2

6. acetyl-CoA C-acyltransferase (palmitoyl-CoA)
   3-oxooctadecanoyl-CoA + CoA -> acetyl-CoA + palmitoyl-CoA  (cytoplasm)
   Genes: POT1

Genes: POT1, ERG10, POX1, FOX2